One subsystem of Path2Models BMID000000140536, a genome-scale metabolic model of Rickettsia prowazekii str. Dachau: 6 reactions and 3 genes.
The model assigns no subsystems; reactions are grouped by the KEGG pathway of their KEGG reaction, so a group may be only a fragment of its pathway. Arrows are two-way because the pipeline did not curate directions.

1. L-Glutamate:ammonia ligase (ADP-forming), EC 6.3.1.2
   H(+) + L-glutamine zwitterion + ADP + phosphate ⇌ NH4(+) + ATP + L-glutamate  (intracellular)
   Genes: MA3_02415

2. L-glutamate:NAD+ oxidoreductase (deaminating), EC 1.4.1.2, 1.4.1.3, 1.4.1.4
   H2O + NAD(+) + L-glutamate ⇌ H(+) + NADH(2-) + NH4(+) + 2-oxoglutarate  (intracellular)
   Genes: MA3_03715 or MA3_00440

3. L-erythro-4-hydroxyglutamate:2-oxoglutarate aminotransferase, EC 2.6.1.1, 2.6.1.23
   2-oxoglutarate + 4-hydroxy-L-glutamate(1-) ⇌ L-glutamate + D-4-hydroxy-2-oxoglutarate  (intracellular)
   Genes: MA3_00440

4. D-Aspartate:2-oxoglutarate aminotransferase, EC 2.6.1.21
   4-hydroxy-L-glutamate(1-) + oxaloacetate ⇌ D-4-hydroxy-2-oxoglutarate + D-aspartate(1-)  (intracellular)
   Genes: MA3_00440

5. L-Glutamine amidohydrolase, EC 1.4.1.13, 1.4.7.1, 3.5.1.2, 3.5.1.38, 4.3.3.6, 6.3.5.4, 6.3.5.5
   H2O + L-glutamine zwitterion ⇌ NH4(+) + L-glutamate  (intracellular)
   Genes: MA3_02415

6. L-Glutamate:NADP+ oxidoreductase (deaminating), EC 1.4.1.13, 1.4.1.2, 1.4.1.3, 1.4.1.4
   H2O + NADP(+) + L-glutamate ⇌ H(+) + NH4(+) + 2-oxoglutarate + NADPH  (intracellular)
   Genes: MA3_00440 or MA3_03715

Subsystem: Arginine and proline metabolism